One subsystem of AGORA2 Enterococcus faecium UAA715, a genome-scale metabolic model of Enterococcus faecium UAA715, version 2.01: 112 reactions and 20 genes.

1. 14-methyl-hexa-decanoyl-ACP[acyl-carrier-protein] transferase, EC 2.3.1.180
   14-methyl-hexa-decanoyl-ACP + CoA ⇌ acyl carrier protein + fa12coa,Anteiso-C17:0 CoA Anteisoheptadecanoyl-CoA  (cytosol)
   Genes: SIY_RS12050 or SIY_RS05160
   MetaNetX MNXR53361

2. 2-methylbutanoyl-CoA[acyl-carrier-protein] transferase, EC 2.3.1.180
   2-methylbutanoyl-CoA(4-) + acyl carrier protein ⇌ 2-methylbutanoyl-ACP,2-methylbutyryl-ACP + CoA  (cytosol)
   Genes: SIY_RS12050 or SIY_RS05160
   MetaNetX MNXR53357

3. 12-methyl-tetra-decanoyl-ACP[acyl-carrier-protein] transferase, EC 2.3.1.180
   12-methyl-tetra-decanoyl-ACP + CoA ⇌ acyl carrier protein + fa4coa,Anteiso-C15:0 CoA Anteisopentadecanoyl-CoA  (cytosol)
   Genes: SIY_RS12050 or SIY_RS05160
   MetaNetX MNXR53360

4. 2-methylpropionyl-CoA[acyl-carrier-protein] transferase, EC 2.3.1.180
   acyl carrier protein + isobutyryl-CoA(4-) ⇌ 2-methylpropionyl-ACP,isobutyryl-ACP + CoA  (cytosol)
   Genes: SIY_RS12050 or SIY_RS05160
   MetaNetX MNXR53359

5. 14-methyl-pentadecanoyl-ACP[acyl-carrier-protein] transferase, EC 2.3.1.180
   14-methyl-pentadecanoyl-ACP + CoA ⇌ acyl carrier protein + fa6coa,Iso-C16:0 CoA Isohexadecanoyl-CoA  (cytosol)
   Genes: SIY_RS12050 or SIY_RS05160
   MetaNetX MNXR53365

6. 15-methyl-hexa-decanoyl-ACP[acyl-carrier-protein] transferase, EC 2.3.1.180
   15-methyl-hexa-decanoyl-ACP + CoA ⇌ acyl carrier protein + fa11coa, Iso-C17:0 CoA Isoheptadecanoyl-CoA  (cytosol)
   Genes: SIY_RS05160 or SIY_RS12050
   MetaNetX MNXR53363

7. 13-methyl-tetra-decanoyl-ACP[acyl-carrier-protein] transferase, EC 2.3.1.180
   13-methyl-tetra-decanoyl-ACP + CoA ⇌ acyl carrier protein + fa3coa,Iso-C15:0 CoA Isopentadecanoyl-CoA  (cytosol)
   Genes: SIY_RS05160 or SIY_RS12050
   MetaNetX MNXR53362

8. 12-methyl-tridecanoyl-ACP[acyl-carrier-protein] transferase, EC 2.3.1.180
   12-methyl-tridecanoyl-ACP + CoA ⇌ acyl carrier protein + fa1coa,Iso-C14:0 CoA Isotetradecanoyl-CoA  (cytosol)
   Genes: SIY_RS12050 or SIY_RS05160
   MetaNetX MNXR53364

9. 3-methylbutanoyl-CoA[acyl-carrier-protein] transferase, EC 2.3.1.180
   acyl carrier protein + Isovaleryl-CoA ⇌ 3-methylbutanoyl-ACP,isovaleryl-ACP + CoA  (cytosol)
   Genes: SIY_RS05160 or SIY_RS12050
   MetaNetX MNXR53358

10. hexadecanoyl-ACP[acyl-carrier-protein] transferase, EC 2.3.1.180
   CoA + Palmitoyl-ACP (n-C16:0ACP) ⇌ acyl carrier protein + Palmitoyl-CoA (n-C16:0CoA)  (cytosol)
   Genes: SIY_RS05160 or SIY_RS12050
   MetaNetX MNXR78083

11. stearyl-ACP[acyl-carrier-protein] transferase, EC 2.3.1.180
   CoA + Octadecanoyl-ACP (n-C18:0ACP) ⇌ acyl carrier protein + Stearoyl-CoA (n-C18:0CoA)  (cytosol)
   Genes: SIY_RS05160 or SIY_RS12050
   MetaNetX MNXR53368

12. tetradecanoyl-ACP[acyl-carrier-protein] transferase, EC 2.3.1.180
   CoA + Myristoyl-ACP (n-C14:0ACP) ⇌ acyl carrier protein + Tetradecanoyl-CoA (n-C14:0CoA)  (cytosol)
   Genes: SIY_RS12050 or SIY_RS05160
   MetaNetX MNXR53366

13. myristoyl-1-acylglycerol-3-phosphate O-acyltransferase, EC 2.3.1.51
   1-tetradecanoyl-sn-glycerol 3-phosphate + Tetradecanoyl-CoA (n-C14:0CoA) → CoA + 1,2-ditetradecanoyl-sn-glycerol 3-phosphate  (cytosol)
   Genes: SIY_RS11670
   MetaNetX MNXR94333

14. CDP-diacylglycerol synthetase (n-C14:0), EC 2.7.7.41
   CTP + H+ + 1,2-ditetradecanoyl-sn-glycerol 3-phosphate → CDP-1,2-ditetradecanoylglycerol + Diphosphate  (cytosol)
   Genes: SIY_RS10400
   MetaNetX MNXR82152

15. Phosphatidylglycerol synthase (n-C14:0), EC 2.7.8.5
   CDP-1,2-ditetradecanoylglycerol + Glycerol 3-phosphate → CMP + H+ + Phosphatidylglycerophosphate (ditetradecanoyl, n-C14:0)  (cytosol)
   Genes: SIY_RS05335 or SIY_RS15960
   MetaNetX MNXR69693

16. stearoyl-1-acylglycerol-3-phosphate O-acyltransferase, EC 2.3.1.51
   1-octadecanoyl-sn-glycerol 3-phosphate + Stearoyl-CoA (n-C18:0CoA) → CoA + 1,2-dioctadecanoyl-sn-glycerol 3-phosphate  (cytosol)
   Genes: SIY_RS11670
   MetaNetX MNXR94334

17. CDP-diacylglycerol synthetase (n-C18:0), EC 2.7.7.41
   CTP + H+ + 1,2-dioctadecanoyl-sn-glycerol 3-phosphate → CDP-1,2-dioctadecanoylglycerol + Diphosphate  (cytosol)
   Genes: SIY_RS10400
   MetaNetX MNXR82154

18. Phosphatidylglycerol synthase (n-C18:0), EC 2.7.8.5
   CDP-1,2-dioctadecanoylglycerol + Glycerol 3-phosphate → CMP + H+ + Phosphatidylglycerophosphate (dioctadecanoyl, n-C18:0)  (cytosol)
   Genes: SIY_RS15960 or SIY_RS05335
   MetaNetX MNXR69698

19. phosphatidylglycerol phosphate phosphatase (n-C18:0), EC 3.1.3.27
   H2O + Phosphatidylglycerophosphate (dioctadecanoyl, n-C18:0) → Phosphatidylglycerol (dioctadecanoyl, n-C18:0) + phosphate  (cytosol)
   MetaNetX MNXR69686

20. stearoyl-cardiolipin synthase, EC 2.7.8.-
   2 Phosphatidylglycerol (dioctadecanoyl, n-C18:0) ⇌ cardiolipin (tetraoctadecanoyl, n-C18:0) + Glycerol  (cytosol)
   Genes: SIY_RS14720 or SIY_RS08535
   MetaNetX MNXR80555

21. myristoyl-cardiolipin synthase, EC 2.7.8.-
   2 Phosphatidylglycerol (ditetradecanoyl, n-C14:0) ⇌ cardiolipin (tetratetradecanoyl, n-C14:0) + Glycerol  (cytosol)
   Genes: SIY_RS14720 or SIY_RS08535
   MetaNetX MNXR94338

22. palmitoyl-cardiolipin synthase, EC 2.7.8.-
   2 Phosphatidylglycerol (dihexadecanoyl, n-C16:0) ⇌ cardiolipin (tetrahexadecanoyl, n-C16:0) + Glycerol  (cytosol)
   Genes: SIY_RS08535 or SIY_RS14720
   MetaNetX MNXR80553

23. anteisopentadecanoyl-cardiolipin synthase, EC 2.7.8.-
   2 Phosphatidylglycerol (12-methyl-tetradecanoyl, anteiso-C15) ⇌ cardiolipin (12-methyl-tetradecanoyl, anteiso-C15) + Glycerol  (cytosol)
   Genes: SIY_RS08535 or SIY_RS14720
   MetaNetX MNXR80560

24. anteisoheptadecanoyl-cardiolipin synthase, EC 2.7.8.-
   2 Phosphatidylglycerol (14-methyl-hexadecanoyl, anteiso-C17) ⇌ cardiolipin (14-methyl-hexadecanoyl, anteiso-C17) + Glycerol  (cytosol)
   Genes: SIY_RS14720 or SIY_RS08535
   MetaNetX MNXR80557

25. isotetradecanoyl-cardiolipin synthase, EC 2.7.8.-
   2 Phosphatidylglycerol (12-methyltridecanoyl, iso-C14) ⇌ cardiolipin (12-methyl-tridecanoyl, iso-C14) + Glycerol  (cytosol)
   Genes: SIY_RS08535 or SIY_RS14720
   MetaNetX MNXR80558

26. isopentadecanoyl-cardiolipin synthase, EC 2.7.8.-
   2 Phosphatidylglycerol (13-methyltetradecanoyl, iso-C15) ⇌ cardiolipin (13-methyl-tetradecanoyl, iso-C15) + Glycerol  (cytosol)
   Genes: SIY_RS14720 or SIY_RS08535
   MetaNetX MNXR80559

27. isohexadecanoyl-cardiolipin synthase, EC 2.7.8.-
   2 Phosphatidylglycerol (14-methylpentadecanoyl, iso-C16) ⇌ cardiolipin (14-methyl-pentadecanoyl, iso-C16) + Glycerol  (cytosol)
   Genes: SIY_RS14720 or SIY_RS08535
   MetaNetX MNXR80561

28. isoheptadecanoyl-cardiolipin synthase, EC 2.7.8.-
   2 Phosphatidylglycerol (15-methyl-hexadecanoyl, iso-C17) ⇌ cardiolipin (15-methyl-hexadecanoyl, iso-C17) + Glycerol  (cytosol)
   Genes: SIY_RS08535 or SIY_RS14720
   MetaNetX MNXR80556

29. Glycerol dehydrogenase, EC 1.1.1.6
   Glycerol + NAD+ → glycerone + H+ + NADH  (cytosol)
   Genes: SIY_RS06320 or SIY_RS09610
   MetaNetX MNXR69172

30. Glycerol Kinase, EC 2.7.1.30
   ATP + Glycerol → ADP + Glycerol 3-phosphate + H+  (cytosol)
   Genes: SIY_RS05315
   Rhea 21647; KEGG R00847; MetaNetX MNXR100348

31. glycerol-3-phosphate acyltransferase (C12:0), EC 2.3.1.15
   Dodecanoyl-ACP (n-C12:0ACP) + Glycerol 3-phosphate → 1-acyl-sn-glycerol 3-phosphate(2-) + acyl carrier protein  (cytosol)
   Genes: SIY_RS04145 and SIY_RS08185
   MetaNetX MNXR55513

32. 1-tetradecanoyl-sn-glycerol 3-phosphate O-acyltransferase (n-C12:0), EC 2.3.1.51
   1-acyl-sn-glycerol 3-phosphate(2-) + Dodecanoyl-ACP (n-C12:0ACP) → acyl carrier protein + 1,2-didodecanoyl-sn-glycerol 3-phosphate  (cytosol)
   Genes: SIY_RS11670
   MetaNetX MNXR68311

33. CDP-diacylglycerol synthetase (n-C12:0), EC 2.7.7.41
   CTP + H+ + 1,2-didodecanoyl-sn-glycerol 3-phosphate → CDP-1,2-didodecanoylglycerol + Diphosphate  (cytosol)
   Genes: SIY_RS10400
   MetaNetX MNXR68647

34. Phosphatidylglycerol synthase (n-C12:0), EC 2.7.8.5
   CDP-1,2-didodecanoylglycerol + Glycerol 3-phosphate → CMP + H+ + Phosphatidylglycerophosphate (didodecanoyl, n-C12:0)  (cytosol)
   Genes: SIY_RS05335 or SIY_RS15960
   MetaNetX MNXR69692

35. glycerol-3-phosphate acyltransferase (C14:0), EC 2.3.1.15
   Glycerol 3-phosphate + Myristoyl-ACP (n-C14:0ACP) → 1-tetradecanoyl-sn-glycerol 3-phosphate + acyl carrier protein  (cytosol)
   Genes: SIY_RS04145 and SIY_RS08185
   MetaNetX MNXR69065

36. 1-tetradecanoyl-sn-glycerol 3-phosphate O-acyltransferase (n-C14:0), EC 2.3.1.51
   1-tetradecanoyl-sn-glycerol 3-phosphate + Myristoyl-ACP (n-C14:0ACP) → acyl carrier protein + 1,2-ditetradecanoyl-sn-glycerol 3-phosphate  (cytosol)
   Genes: SIY_RS11670
   MetaNetX MNXR81582

37. glycerol-3-phosphate acyltransferase (C14:1), EC 2.3.1.15
   Glycerol 3-phosphate + cis-tetradec-7-enoyl-[acyl-carrier protein] (n-C14:1) → 1-tetradec-7-enoyl-sn-glycerol 3-phosphate + acyl carrier protein  (cytosol)
   Genes: SIY_RS04145 and SIY_RS08185
   MetaNetX MNXR69066

38. 1-tetradec-7-enoyl-sn-glycerol 3-phosphate O-acyltransferase (n-C14:1), EC 2.3.1.51
   1-tetradec-7-enoyl-sn-glycerol 3-phosphate + cis-tetradec-7-enoyl-[acyl-carrier protein] (n-C14:1) → acyl carrier protein + 1,2-ditetradec-7-enoyl-sn-glycerol 3-phosphate  (cytosol)
   Genes: SIY_RS11670
   MetaNetX MNXR68313

39. CDP-diacylglycerol synthetase (n-C14:1), EC 2.7.7.41
   CTP + H+ + 1,2-ditetradec-7-enoyl-sn-glycerol 3-phosphate → CDP-1,2-ditetradec-7-enoylglycerol + Diphosphate  (cytosol)
   Genes: SIY_RS10400
   MetaNetX MNXR68649

40. Phosphatidylglycerol synthase (n-C14:1), EC 2.7.8.5
   CDP-1,2-ditetradec-7-enoylglycerol + Glycerol 3-phosphate → CMP + H+ + Phosphatidylglycerophosphate (ditetradec-7-enoyl, n-C14:1)  (cytosol)
   Genes: SIY_RS15960 or SIY_RS05335
   MetaNetX MNXR69694

41. glycerol-3-phosphate acyltransferase (C16:0), EC 2.3.1.15
   Glycerol 3-phosphate + Palmitoyl-ACP (n-C16:0ACP) → 1-hexadecanoyl-sn-glycerol 3-phosphate + acyl carrier protein  (cytosol)
   Genes: SIY_RS04145 and SIY_RS08185
   MetaNetX MNXR69067

42. palmitoyl-1-acylglycerol-3-phosphate O-acyltransferase, EC 2.3.1.51
   1-hexadecanoyl-sn-glycerol 3-phosphate + Palmitoyl-CoA (n-C16:0CoA) → CoA + 1,2-dihexadecanoyl-sn-glycerol 3-phosphate  (cytosol)
   Genes: SIY_RS11670
   MetaNetX MNXR94332

43. CDP-diacylglycerol synthetase (n-C16:0), EC 2.7.7.41
   CTP + H+ + 1,2-dihexadecanoyl-sn-glycerol 3-phosphate → CDP-1,2-dihexadecanoylglycerol + Diphosphate  (cytosol)
   Genes: SIY_RS10400
   MetaNetX MNXR82153

44. Phosphatidylglycerol synthase (n-C16:0), EC 2.7.8.5
   CDP-1,2-dihexadecanoylglycerol + Glycerol 3-phosphate → CMP + H+ + Phosphatidylglycerophosphate (dihexadecanoyl, n-C16:0)  (cytosol)
   Genes: SIY_RS15960 or SIY_RS05335
   MetaNetX MNXR69695

45. 1-hexadecanoyl-sn-glycerol 3-phosphate O-acyltransferase (n-C16:0), EC 2.3.1.51
   1-hexadecanoyl-sn-glycerol 3-phosphate + Palmitoyl-ACP (n-C16:0ACP) → acyl carrier protein + 1,2-dihexadecanoyl-sn-glycerol 3-phosphate  (cytosol)
   Genes: SIY_RS11670
   MetaNetX MNXR81583

46. glycerol-3-phosphate acyltransferase (C16:1), EC 2.3.1.15
   Glycerol 3-phosphate + cis-hexadec-9-enoyl-[acyl-carrier protein] (n-C16:1) → 1-hexadec-9-enoyl-sn-glycerol 3-phosphate + acyl carrier protein  (cytosol)
   Genes: SIY_RS04145 and SIY_RS08185
   MetaNetX MNXR82925

47. 1-hexadec-7-enoyl-sn-glycerol 3-phosphate O-acyltransferase (n-C16:1), EC 2.3.1.51
   1-hexadec-9-enoyl-sn-glycerol 3-phosphate + cis-hexadec-9-enoyl-[acyl-carrier protein] (n-C16:1) → acyl carrier protein + 1,2-dihexadec-9-enoyl-sn-glycerol 3-phosphate  (cytosol)
   Genes: SIY_RS11670
   MetaNetX MNXR81585

48. CDP-diacylglycerol synthetase (n-C16:1), EC 2.7.7.41
   CTP + H+ + 1,2-dihexadec-9-enoyl-sn-glycerol 3-phosphate → CDP-1,2-dihexadec-9-enoylglycerol + Diphosphate  (cytosol)
   Genes: SIY_RS10400
   MetaNetX MNXR68652

49. Phosphatidylglycerol synthase (n-C16:1), EC 2.7.8.5
   CDP-1,2-dihexadec-9-enoylglycerol + Glycerol 3-phosphate → CMP + H+ + Phosphatidylglycerophosphate (dihexadec-9-enoyl, n-C16:1)  (cytosol)
   Genes: SIY_RS05335 or SIY_RS15960
   MetaNetX MNXR69697

50. glycerol-3-phosphate acyltransferase (C18:0), EC 2.3.1.15
   Glycerol 3-phosphate + Octadecanoyl-ACP (n-C18:0ACP) → 1-octadecanoyl-sn-glycerol 3-phosphate + acyl carrier protein  (cytosol)
   Genes: SIY_RS04145 and SIY_RS08185
   MetaNetX MNXR82926

51. 1-octadecanoyl-sn-glycerol 3-phosphate O-acyltransferase (n-C18:0), EC 2.3.1.51
   1-octadecanoyl-sn-glycerol 3-phosphate + Octadecanoyl-ACP (n-C18:0ACP) → acyl carrier protein + 1,2-dioctadecanoyl-sn-glycerol 3-phosphate  (cytosol)
   Genes: SIY_RS11670
   MetaNetX MNXR81586

52. glycerol-3-phosphate acyltransferase (C18:1), EC 2.3.1.15
   Glycerol 3-phosphate + cis-octadec-11-enoyl-[acyl-carrier protein] (n-C18:1) → 1-octadec-11-enoyl-sn-glycerol 3-phosphate + acyl carrier protein  (cytosol)
   Genes: SIY_RS04145 and SIY_RS08185
   MetaNetX MNXR82928

53. 1-octadec-7-enoyl-sn-glycerol 3-phosphate O-acyltransferase (n-C18:1), EC 2.3.1.51
   1-octadec-11-enoyl-sn-glycerol 3-phosphate + cis-octadec-11-enoyl-[acyl-carrier protein] (n-C18:1) → acyl carrier protein + 1,2-dioctadec-11-enoyl-sn-glycerol 3-phosphate  (cytosol)
   Genes: SIY_RS11670
   MetaNetX MNXR81588

54. CDP-diacylglycerol synthetase (n-C18:1), EC 2.7.7.41
   CTP + H+ + 1,2-dioctadec-11-enoyl-sn-glycerol 3-phosphate → CDP-1,2-dioctadec-11-enoylglycerol + Diphosphate  (cytosol)
   Genes: SIY_RS10400
   MetaNetX MNXR68654

55. Phosphatidylglycerol synthase (n-C18:1), EC 2.7.8.5
   CDP-1,2-dioctadec-11-enoylglycerol + Glycerol 3-phosphate → CMP + H+ + Phosphatidylglycerophosphate (dioctadec-11-enoyl, n-C18:1)  (cytosol)
   Genes: SIY_RS15960 or SIY_RS05335
   MetaNetX MNXR69699

56. anteisopentadecanoyl-glycerol-3-phosphate O-acyltransferase, EC 2.3.1.15
   fa4coa,Anteiso-C15:0 CoA Anteisopentadecanoyl-CoA + Glycerol 3-phosphate + H+ → 1-anteisopentadecanoyl-sn-glycerol 3-phosphate (12-methyl-tetradecanoyl, anteiso-C15) + CoA  (cytosol)
   Genes: SIY_RS04145 and SIY_RS08185
   MetaNetX MNXR28666

57. anteisopentadecanoyl-1-acylglycerol-3-phosphate O-acyltransferase, EC 2.3.1.51
   1-anteisopentadecanoyl-sn-glycerol 3-phosphate (12-methyl-tetradecanoyl, anteiso-C15) + fa4coa,Anteiso-C15:0 CoA Anteisopentadecanoyl-CoA → CoA + H+ + 1,2-dianteisopentadecanoyl-sn-glycerol 3-phosphate (12-methyl-tetradecanoyl, anteiso-C15)  (cytosol)
   Genes: SIY_RS11670
   MetaNetX MNXR28675

58. anteisopentadecanoyl-phosphatidate cytidylyltransferase, EC 2.7.7.41
   CTP + H+ + 1,2-dianteisopentadecanoyl-sn-glycerol 3-phosphate (12-methyl-tetradecanoyl, anteiso-C15) → CDP-1,2-dianteisopentadecanoylglycerol (12-methyl-tetradecanoyl, anteiso-C15) + Diphosphate  (cytosol)
   Genes: SIY_RS10400
   MetaNetX MNXR80505

59. anteisopentadecanoyl-CDPdiacylglycerolsn-glycerol-3-phosphate 3-phosphatidyltransferase, EC 2.7.8.5
   CDP-1,2-dianteisopentadecanoylglycerol (12-methyl-tetradecanoyl, anteiso-C15) + Glycerol 3-phosphate → CMP + H+ + Phosphatidylglycerophosphate (12-methyl-tetradecanoyl, anteiso-C15)  (cytosol)
   Genes: SIY_RS15960 or SIY_RS05335
   MetaNetX MNXR28720

60. anteisoheptadecanoyl-glycerol-3-phosphate O-acyltransferase, EC 2.3.1.15
   fa12coa,Anteiso-C17:0 CoA Anteisoheptadecanoyl-CoA + Glycerol 3-phosphate → 1-anteisoheptadecanoyl-sn-glycerol 3-phosphate (14-methyl-hexadecanoyl, anteiso-C17) + CoA  (cytosol)
   Genes: SIY_RS08185 and SIY_RS04145
   MetaNetX MNXR28663

61. anteisoheptadecanoyl-1-acylglycerol-3-phosphate O-acyltransferase, EC 2.3.1.51
   1-anteisoheptadecanoyl-sn-glycerol 3-phosphate (14-methyl-hexadecanoyl, anteiso-C17) + fa12coa,Anteiso-C17:0 CoA Anteisoheptadecanoyl-CoA → CoA + 1,2-dianteisoheptadecanoyl-sn-glycerol 3-phosphate (14-methyl-hexadecanoyl, anteiso-C17)  (cytosol)
   Genes: SIY_RS11670
   MetaNetX MNXR28671

62. anteisoheptadecanoyl-phosphatidate cytidylyltransferase, EC 2.7.7.41
   CTP + H+ + 1,2-dianteisoheptadecanoyl-sn-glycerol 3-phosphate (14-methyl-hexadecanoyl, anteiso-C17) → CDP-1,2-dianteisoheptadecanoylglycerol (14-methyl-hexadecanoyl, anteiso-C17) + Diphosphate  (cytosol)
   Genes: SIY_RS10400
   MetaNetX MNXR80502

63. anteisoheptadecanoyl-CDPdiacylglycerolsn-glycerol-3-phosphate 3-phosphatidyltransferase, EC 2.7.8.5
   CDP-1,2-dianteisoheptadecanoylglycerol (14-methyl-hexadecanoyl, anteiso-C17) + Glycerol 3-phosphate → CMP + H+ + Phosphatidylglycerophosphate (14-methyl-hexadecanoyl, anteiso-C17)  (cytosol)
   Genes: SIY_RS05335 or SIY_RS15960
   MetaNetX MNXR28717

64. anteisoheptadecanoyl-Phosphatidylglycerophosphate phosphohydrolase, EC 3.1.3.27
   H2O + Phosphatidylglycerophosphate (14-methyl-hexadecanoyl, anteiso-C17) → Phosphatidylglycerol (14-methyl-hexadecanoyl, anteiso-C17) + phosphate  (cytosol)
   MetaNetX MNXR28723

65. anteisoheptadecanoyl-CDPdiacylglycerol-serine O-phosphatidyltransferase, EC 2.7.8.8
   CDP-1,2-dianteisoheptadecanoylglycerol (14-methyl-hexadecanoyl, anteiso-C17) + L-serine → CMP + H+ + Phosphatidylserine (14-methyl-hexadecanoyl, anteiso-C17)  (cytosol)
   MetaNetX MNXR28684

66. anteisoheptadecanoyl-phosphatidylserine decarboxylase, EC 4.1.1.65
   H+ + Phosphatidylserine (14-methyl-hexadecanoyl, anteiso-C17) → CO2 + Phosphatidylethanolamine (14-methyl-hexadecanoyl, anteiso-C17)  (cytosol)
   MetaNetX MNXR28690

67. anteisoheptadecanoyl-phosphatidic acid phosphatase, EC 3.1.3.4
   H2O + 1,2-dianteisoheptadecanoyl-sn-glycerol 3-phosphate (14-methyl-hexadecanoyl, anteiso-C17) → 1,2-Dianteisoheptadecanoyl-sn-glycerol + phosphate  (cytosol)
   MetaNetX MNXR28696

68. anteisoheptadecanoyl-UDP-glucosyltransferase (monoglucosyl)
   1,2-Dianteisoheptadecanoyl-sn-glycerol + UDPglucose ⇌ H+ + Monoglucosyl-1,2 dianteisoheptadecanoylglycerol + UDP  (cytosol)
   MetaNetX MNXR80529

69. anteisoheptadecanoyl-UDP-glucosyltransferase (diglucosyl)
   Monoglucosyl-1,2 dianteisoheptadecanoylglycerol + UDPglucose ⇌ Diglucosyl-1,2 dianteisoheptadecanoylglycerol + H+ + UDP  (cytosol)
   MetaNetX MNXR80520

70. anteisoheptadecanoyl-Diacylglycerol kinase, EC 2.7.1.107
   1,2-Dianteisoheptadecanoyl-sn-glycerol + ATP → ADP + H+ + 1,2-dianteisoheptadecanoyl-sn-glycerol 3-phosphate (14-methyl-hexadecanoyl, anteiso-C17)  (cytosol)
   Genes: SIY_RS14940
   MetaNetX MNXR28711

71. isotetradecanoyl-glycerol-3-phosphate O-acyltransferase, EC 2.3.1.15
   Glycerol 3-phosphate + H+ + fa1coa,Iso-C14:0 CoA Isotetradecanoyl-CoA → 1-isotetradecanoyl-sn-glycerol 3-phosphate (12-methyl-tridecanoyl, iso-C14) + CoA  (cytosol)
   Genes: SIY_RS08185 and SIY_RS04145
   MetaNetX MNXR28664

72. isotetradecanoyl-1-acylglycerol-3-phosphate O-acyltransferase, EC 2.3.1.51
   1-isotetradecanoyl-sn-glycerol 3-phosphate (12-methyl-tridecanoyl, iso-C14) + fa1coa,Iso-C14:0 CoA Isotetradecanoyl-CoA → CoA + H+ + 1,2-diisotetradecanoyl-sn-glycerol 3-phosphate (12-methyl-tridecanoyl, iso-C14)  (cytosol)
   Genes: SIY_RS11670
   MetaNetX MNXR28673

73. isotetradecanoyl-phosphatidate cytidylyltransferase, EC 2.7.7.41
   CTP + H+ + 1,2-diisotetradecanoyl-sn-glycerol 3-phosphate (12-methyl-tridecanoyl, iso-C14) → CDP-1,2-diisotetradecanoylglycerol (12-methyl-tridecanoyl, iso-C14) + Diphosphate  (cytosol)
   Genes: SIY_RS10400
   MetaNetX MNXR80503

74. isotetradecanoyl-CDPdiacylglycerolsn-glycerol-3-phosphate 3-phosphatidyltransferase, EC 2.7.8.5
   CDP-1,2-diisotetradecanoylglycerol (12-methyl-tridecanoyl, iso-C14) + Glycerol 3-phosphate → CMP + H+ + Phosphatidylglycerophosphate (12-methyltridecanoyl, iso-C14)  (cytosol)
   Genes: SIY_RS15960 or SIY_RS05335
   MetaNetX MNXR28718

75. isopentadecanoyl-glycerol-3-phosphate O-acyltransferase, EC 2.3.1.15
   Glycerol 3-phosphate + H+ + fa3coa,Iso-C15:0 CoA Isopentadecanoyl-CoA → 1-isopentadecanoyl-sn-glycerol 3-phosphate (13-methyl-tetradecanoyl, iso-C15) + CoA  (cytosol)
   Genes: SIY_RS08185 and SIY_RS04145
   MetaNetX MNXR28665

76. isopentadecanoyl-1-acylglycerol-3-phosphate O-acyltransferase, EC 2.3.1.51
   1-isopentadecanoyl-sn-glycerol 3-phosphate (13-methyl-tetradecanoyl, iso-C15) + fa3coa,Iso-C15:0 CoA Isopentadecanoyl-CoA → CoA + H+ + 1,2-diisopentadecanoyl-sn-glycerol 3-phosphate (13-methyl-tetradecanoyl, iso-C15)  (cytosol)
   Genes: SIY_RS11670
   MetaNetX MNXR28674

77. isopentadecanoyl-phosphatidate cytidylyltransferase, EC 2.7.7.41
   CTP + H+ + 1,2-diisopentadecanoyl-sn-glycerol 3-phosphate (13-methyl-tetradecanoyl, iso-C15) → CDP-1,2-diisopentadecanoylglycerol (13-methyl-tetradecanoyl, iso-C15) + Diphosphate  (cytosol)
   Genes: SIY_RS10400
   MetaNetX MNXR80504

78. isopentadecanoyl-CDPdiacylglycerolsn-glycerol-3-phosphate 3-phosphatidyltransferase, EC 2.7.8.5
   CDP-1,2-diisopentadecanoylglycerol (13-methyl-tetradecanoyl, iso-C15) + Glycerol 3-phosphate → CMP + H+ + Phosphatidylglycerophosphate (13-methyltetradecanoyl, iso-C15)  (cytosol)
   Genes: SIY_RS05335 or SIY_RS15960
   MetaNetX MNXR28719

79. isohexadecanoyl-glycerol-3-phosphate O-acyltransferase, EC 2.3.1.15
   Glycerol 3-phosphate + H+ + fa6coa,Iso-C16:0 CoA Isohexadecanoyl-CoA → 1-isohexadecanoyl-sn-glycerol 3-phosphate (14-methyl-pentadecanoyl, iso-C16) + CoA  (cytosol)
   Genes: SIY_RS04145 and SIY_RS08185
   MetaNetX MNXR28667

80. isohexadecanoyl-1-acylglycerol-3-phosphate O-acyltransferase, EC 2.3.1.51
   1-isohexadecanoyl-sn-glycerol 3-phosphate (14-methyl-pentadecanoyl, iso-C16) + fa6coa,Iso-C16:0 CoA Isohexadecanoyl-CoA → CoA + H+ + 1,2-diisohexadecanoyl-sn-glycerol 3-phosphate (14-methyl-pentadecanoyl, iso-C16)  (cytosol)
   Genes: SIY_RS11670
   MetaNetX MNXR28676

81. isohexadecanoyl-phosphatidate cytidylyltransferase, EC 2.7.7.41
   CTP + H+ + 1,2-diisohexadecanoyl-sn-glycerol 3-phosphate (14-methyl-pentadecanoyl, iso-C16) → CDP-1,2-diisohexadecanoylglycerol (14-methyl-pentadecanoyl, iso-C16) + Diphosphate  (cytosol)
   Genes: SIY_RS10400
   MetaNetX MNXR80506

82. isohexadecanoyl-CDPdiacylglycerolsn-glycerol-3-phosphate 3-phosphatidyltransferase, EC 2.7.8.5
   CDP-1,2-diisohexadecanoylglycerol (14-methyl-pentadecanoyl, iso-C16) + Glycerol 3-phosphate → CMP + H+ + Phosphatidylglycerophosphate (14-methylpentadecanoyl, iso-C16)  (cytosol)
   Genes: SIY_RS15960 or SIY_RS05335
   MetaNetX MNXR28721

83. isoheptadecanoyl-glycerol-3-phosphate O-acyltransferase, EC 2.3.1.15
   Glycerol 3-phosphate + fa11coa, Iso-C17:0 CoA Isoheptadecanoyl-CoA → 1-isoheptadecanoyl-sn-glycerol 3-phosphate (15-methyl-hexadecanoyl, iso-C17) + CoA  (cytosol)
   Genes: SIY_RS08185 and SIY_RS04145
   MetaNetX MNXR28662

84. isoheptadecanoyl-1-acylglycerol-3-phosphate O-acyltransferase, EC 2.3.1.51
   1-isoheptadecanoyl-sn-glycerol 3-phosphate (15-methyl-hexadecanoyl, iso-C17) + fa11coa, Iso-C17:0 CoA Isoheptadecanoyl-CoA → CoA + 1,2-diisoheptadecanoyl-sn-glycerol 3-phosphate (15-methyl-hexadecanoyl, iso-C17)  (cytosol)
   Genes: SIY_RS11670
   MetaNetX MNXR28672

85. isoheptadecanoyl-phosphatidate cytidylyltransferase, EC 2.7.7.41
   CTP + H+ + 1,2-diisoheptadecanoyl-sn-glycerol 3-phosphate (15-methyl-hexadecanoyl, iso-C17) → CDP-1,2-diisoheptadecanoylglycerol (15-methyl-hexadecanoyl, iso-C17) + Diphosphate  (cytosol)
   Genes: SIY_RS10400
   MetaNetX MNXR80501

86. isoheptadecanoyl-CDPdiacylglycerolsn-glycerol-3-phosphate 3-phosphatidyltransferase, EC 2.7.8.5
   CDP-1,2-diisoheptadecanoylglycerol (15-methyl-hexadecanoyl, iso-C17) + Glycerol 3-phosphate → CMP + H+ + Phosphatidylglycerophosphate (15-methyl-hexadecanoyl, iso-C17)  (cytosol)
   Genes: SIY_RS15960 or SIY_RS05335
   MetaNetX MNXR28716

87. isoheptadecanoyl-Phosphatidylglycerophosphate phosphohydrolase, EC 3.1.3.27
   H2O + Phosphatidylglycerophosphate (15-methyl-hexadecanoyl, iso-C17) → Phosphatidylglycerol (15-methyl-hexadecanoyl, iso-C17) + phosphate  (cytosol)
   MetaNetX MNXR28722

88. isoheptadecanoyl-CDPdiacylglycerol-serine O-phosphatidyltransferase, EC 2.7.8.8
   CDP-1,2-diisoheptadecanoylglycerol (15-methyl-hexadecanoyl, iso-C17) + L-serine → CMP + H+ + Phosphatidylserine (15-methyl-hexadecanoyl, iso-C17)  (cytosol)
   MetaNetX MNXR28683

89. isoheptadecanoyl-phosphatidylserine decarboxylase, EC 4.1.1.65
   H+ + Phosphatidylserine (15-methyl-hexadecanoyl, iso-C17) → CO2 + Phosphatidylethanolamine (15-methyl-hexadecanoyl, iso-C17)  (cytosol)
   MetaNetX MNXR28689

90. isoheptadecanoyl-phosphatidic acid phosphatase, EC 3.1.3.4
   H2O + 1,2-diisoheptadecanoyl-sn-glycerol 3-phosphate (15-methyl-hexadecanoyl, iso-C17) → 1,2-Diisoheptadecanoyl-sn-glycerol + phosphate  (cytosol)
   MetaNetX MNXR28695

91. isoheptadecanoyl-Diacylglycerol kinase, EC 2.7.1.107
   1,2-Diisoheptadecanoyl-sn-glycerol + ATP → ADP + H+ + 1,2-diisoheptadecanoyl-sn-glycerol 3-phosphate (15-methyl-hexadecanoyl, iso-C17)  (cytosol)
   Genes: SIY_RS14940
   MetaNetX MNXR28710

92. glycerol-3-phosphate cytidylyltransferase, EC 2.7.7.39
   CTP + Glycerol 3-phosphate + H+ → CDPglycerol + Diphosphate  (cytosol)
   MetaNetX MNXR99874

93. Glycerol-3-Phosphate Dehydrogenase (NAD), EC 1.1.1.94
   Glycerol 3-phosphate + NAD+ ⇌ Dihydroxyacetone phosphate + H+ + NADH  (cytosol)
   Genes: SIY_RS14795 or SIY_RS06495
   MetaNetX MNXR2438

94. glycerol-3-phosphate dehydrogenase (NADP), EC 1.1.1.94
   Glycerol 3-phosphate + NADP+ → Dihydroxyacetone phosphate + H+ + NADPH  (cytosol)
   Genes: SIY_RS06495 or SIY_RS14795
   Rhea 11099; KEGG R00844; MetaNetX MNXR99877

95. glycerol 3 phosphate oxidase, EC 1.1.3.21
   Glycerol 3-phosphate + O2 → Dihydroxyacetone phosphate + Hydrogen peroxide  (cytosol)
   Genes: SIY_RS05320
   MetaNetX MNXR14674

96. Phosphatidylserine syntase (n-C18:0), EC 2.7.8.8
   CDP-1,2-dioctadecanoylglycerol + L-serine → CMP + H+ + phosphatidylserine (dioctadecanoyl, n-C18:0)  (cytosol)
   MetaNetX MNXR69817

97. Phosphatidylserine decarboxylase (n-C18:0), EC 4.1.1.65
   H+ + phosphatidylserine (dioctadecanoyl, n-C18:0) → CO2 + phosphatidylethanolamine (dioctadecanoyl, n-C18:0)  (cytosol)
   MetaNetX MNXR69806

98. apolipoprotein N acyl transferase, EC 2.3.1.-
   Acetyl-CoA + H2O + 2,3,4,5-Tetrahydrodipicolinate ⇌ N Acetyl L 2 amino 6 oxopimelate + CoA  (cytosol)
   Genes: 1157454.3.458.peg
   MetaNetX MNXR7835

99. diacylglycerol kinase (n-C12:0), EC 2.7.1.107
   1,2-Diacyl-sn-glycerol (didodecanoyl, n-C12:0) + ATP → ADP + H+ + 1,2-didodecanoyl-sn-glycerol 3-phosphate  (cytosol)
   Genes: SIY_RS14940
   MetaNetX MNXR94179

100. diacylglycerol kinase (n-C14:0), EC 2.7.1.107
   1,2-Diacyl-sn-glycerol (ditetradecanoyl, n-C14:0) + ATP → ADP + H+ + 1,2-ditetradecanoyl-sn-glycerol 3-phosphate  (cytosol)
   Genes: SIY_RS14940
   MetaNetX MNXR94180

101. diacylglycerol kinase (n-C14:1), EC 2.7.1.107
   1,2-Diacyl-sn-glycerol (ditetradec-7-enoyl, n-C14:1) + ATP → ADP + H+ + 1,2-ditetradec-7-enoyl-sn-glycerol 3-phosphate  (cytosol)
   Genes: SIY_RS14940
   MetaNetX MNXR94181

102. diacylglycerol kinase (n-C16:0), EC 2.7.1.107
   1,2-Diacyl-sn-glycerol (dihexadecanoyl, n-C16:0) + ATP → ADP + H+ + 1,2-dihexadecanoyl-sn-glycerol 3-phosphate  (cytosol)
   Genes: SIY_RS14940
   MetaNetX MNXR82117

103. diacylglycerol kinase (n-C16:1), EC 2.7.1.107
   1,2-Diacyl-sn-glycerol (dihexadec-9-enoyl, n-C16:1) + ATP → ADP + H+ + 1,2-dihexadec-9-enoyl-sn-glycerol 3-phosphate  (cytosol)
   Genes: SIY_RS14940
   MetaNetX MNXR94182

104. diacylglycerol kinase (n-C18:0), EC 2.7.1.107
   1,2-Diacyl-sn-glycerol (dioctadecanoyl, n-C18:0) + ATP → ADP + H+ + 1,2-dioctadecanoyl-sn-glycerol 3-phosphate  (cytosol)
   Genes: SIY_RS14940
   MetaNetX MNXR94183

105. diacylglycerol kinase (n-C18:1), EC 2.7.1.107
   1,2-Diacyl-sn-glycerol (dioctadec-11-enoyl, n-C18:1) + ATP → ADP + H+ + 1,2-dioctadec-11-enoyl-sn-glycerol 3-phosphate  (cytosol)
   Genes: SIY_RS14940
   MetaNetX MNXR94184

106. Glycerophosphodiester Phosphodiesterase (Glycerophosphocholine), EC 3.1.4.2, 3.1.4.46
   sn-Glycero-3-phosphocholine + H2O → Choline + Glycerol 3-phosphate + H+  (cytosol)
   Genes: SIY_RS10630 or SIY_RS12945
   Rhea 16064; KEGG R01030; MetaNetX MNXR100410

107. Glycerophosphodiester phosphodiesterase (Glycerophosphoethanolamine), EC 3.1.4.46
   sn-Glycero-3-phosphoethanolamine + H2O → Ethanolamine + Glycerol 3-phosphate + H+  (cytosol)
   Genes: SIY_RS10630 or SIY_RS12945
   MetaNetX MNXR2803

108. Glycerophosphodiester phosphodiesterase (Glycerophosphoglycerol), EC 3.1.4.46
   Glycerophosphoglycerol + H2O → Glycerol 3-phosphate + Glycerol + H+  (cytosol)
   Genes: SIY_RS12945 or SIY_RS10630
   MetaNetX MNXR69183

109. anteisopentadecanoyl-Diacylglycerol kinase, EC 2.7.1.107
   1,2-Dianteisopentadecanoyl-sn-glycerol + ATP → ADP + H+ + 1,2-dianteisopentadecanoyl-sn-glycerol 3-phosphate (12-methyl-tetradecanoyl, anteiso-C15)  (cytosol)
   Genes: SIY_RS14940
   MetaNetX MNXR28714

110. isohexadecanoyl-Diacylglycerol kinase, EC 2.7.1.107
   1,2-Diisohexadecanoyl-sn-glycerol + ATP → ADP + H+ + 1,2-diisohexadecanoyl-sn-glycerol 3-phosphate (14-methyl-pentadecanoyl, iso-C16)  (cytosol)
   Genes: SIY_RS14940
   MetaNetX MNXR28715

111. isopentadecanoyl-Diacylglycerol kinase, EC 2.7.1.107
   1,2-Diisopentadecanoyl-sn-glycerol + ATP → ADP + H+ + 1,2-diisopentadecanoyl-sn-glycerol 3-phosphate (13-methyl-tetradecanoyl, iso-C15)  (cytosol)
   Genes: SIY_RS14940
   MetaNetX MNXR28713

112. isotetradecanoyl-Diacylglycerol kinase, EC 2.7.1.107
   1,2-Diisotetradecanoyl-sn-glycerol + ATP → ADP + H+ + 1,2-diisotetradecanoyl-sn-glycerol 3-phosphate (12-methyl-tridecanoyl, iso-C14)  (cytosol)
   Genes: SIY_RS14940
   MetaNetX MNXR28712

Subsystem: Glycerophospholipid metabolism